Lactobacillus kalixensis DSM 16043 (Tjmoutinho/Lactobacillus): Glycerophospholipid metabolism
Organism: Lactobacillus kalixensis DSM 16043
9 reactions and 9 genes.
The model file names no subsystems; reactions are grouped by the subsystem or pathway that their identifiers have in BiGG, VMH, KEGG or MetaCyc, so a group may be only a fragment of its pathway.

- H2O + Glycerophosphocholine → H+ + Glycerol-3-phosphate + Choline in the cytosol. sn-Glycero-3-phosphocholine glycerophosphohydrolase (EC 3.1.4.2, 3.1.4.46), encoded by 1423763_._3_._peg_._1119 or 1423763_._3_._peg_._18 or 1423763_._3_._peg_._967.
- NADP + Glycerol-3-phosphate ⇌ NADPH + H+ + Glycerone-phosphate in the cytosol. sn-Glycerol-3-phosphate:NADP+ 2-oxidoreductase (EC 1.1.1.94), encoded by 1423763_._3_._peg_._145 or 1423763_._3_._peg_._145.
- NAD + Glycerol-3-phosphate ⇌ NADH + H+ + Glycerone-phosphate in the cytosol. sn-Glycerol-3-phosphate:NAD+ 2-oxidoreductase (EC 1.1.1.8, 1.1.1.94), encoded by 1423763_._3_._peg_._145 or 1423763_._3_._peg_._145.
- Glycerone-phosphate + Acyl-CoA ⇌ CoA + Acylglycerone phosphate in the cytosol. Acyl-CoA:glycerone-phosphate O-acyltransferase (EC 2.3.1.42), encoded by 1423763_._3_._peg_._1788.
- H2O + Glycerophosphoethanolamine ⇌ H+ + Glycerol-3-phosphate + Aminoethanol in the cytosol. sn-Glycero-3-phosphoethanolamine glycerophosphohydrolase (EC 3.1.4.2, 3.1.4.46), encoded by 1423763_._3_._peg_._1119 or 1423763_._3_._peg_._18 or 1423763_._3_._peg_._967.
- CTP + Glycerol-3-phosphate ⇌ PPi + CDPglycerol in the cytosol. CTP:sn-glycerol-3-phosphate cytidylyltransferase (EC 2.7.7.39), encoded by 1423763_._3_._peg_._26.
- Aminoethanol ⇌ NH3 + Acetaldehyde in the cytosol. ethanolamine ammonia-lyase (acetaldehyde-forming) (EC 4.3.1.7), encoded by 1423763_._3_._peg_._1167.
- ATP + Choline ⇌ ADP + H+ + Phosphocholine in the cytosol. ATP:choline phosphotransferase (EC 2.7.1.32), encoded by 1423763_._3_._peg_._1914.
- CTP + Phosphoethanolamine ⇌ PPi + CDPethanolamine in the cytosol. CTP:ethanolamine-phosphate cytidylyltransferase (EC 2.7.7.14), encoded by 1423763_._3_._peg_._1308.